glycogen biosynthesis I (from ADP-D-Glucose) in an organism or community that the file does not name
Subsystem of GCA_000010425.1 (dienerlab/2026_strain_course), a genome-scale metabolic model of an organism or community that the file does not name. It holds 8 reactions and 3 genes.

- ATP + Glucose-1-phosphate ⇌ PPi + ADPglucose in the cytosol. ATP:alpha-D-glucose-1-phosphate adenylyltransferase (EC 2.7.7.27), encoded by AP009256_1_739. KEGG R00948; MetaNetX MNXR100243.
- Glucose-1-phosphate ⇌ D-glucose-6-phosphate in the cytosol. alpha-D-Glucose 1-phosphate 1,6-phosphomutase (EC 5.4.2.2), encoded by AP009256_1_376. KEGG R08639; MetaNetX MNXR102548.
- Ribose 1-phosphate ⇌ ribose-5-phosphate in the cytosol. D-Ribose 1,5-phosphomutase (EC 5.4.2.2), encoded by AP009256_1_376. MetaNetX MNXR106810.
- alpha-D-Hexose 1-phosphate ⇌ alpha-D-Hexose 6-phosphate in the cytosol. alpha-D-Hexose 1-phosphate 1,6-phosphomutase (EC 5.4.2.2), encoded by AP009256_1_376. KEGG R03319; MetaNetX MNXR108091.
- branching glycogen → Glycogen in the cytosol. 1,4-alpha-glucan branching enzyme (glycogen -> bglycogen) (EC 2.4.1.18), encoded by AP009256_1_688.
- Amylose ⇌ Glycogen in the cytosol. 1,4-alpha-glucan branching enzyme (EC 2.4.1.18), encoded by AP009256_1_688.
- Glucose-1-phosphate ⇌ beta-D-Glucose 6-phosphate in the cytosol. alpha-D-glucose 1,6-phosphomutase (EC 5.4.2.2), encoded by AP009256_1_376.
- Ribose 1-phosphate ⇌ alpha-D-Ribose 5-phosphate in the cytosol. D-Ribose 1,5-phosphomutase (EC 5.4.2.2), encoded by AP009256_1_376.

Genes: AP009256_1_739, AP009256_1_376, AP009256_1_688